AGORA2 Clostridium botulinum Bf: Thiamine metabolism
Organism: Clostridium botulinum Bf
9 reactions and 13 genes.

reaction | equation | compartment | EC | gene rule | PMID
4-amino-5-hydroxymethyl-2-methylpyrimidine synthetase | 5-amino-1-(5-phospho-D-ribosyl)imidazole + H2O => 4-Amino-5-hydroxymethyl-2-methylpyrimidine + glycolaldehyde + 0.5 O2 + phosphate | cytosol | - | g.1519.peg.2220 | -
hydroxymethylpyrimidine kinase (ATP) | 4-Amino-5-hydroxymethyl-2-methylpyrimidine + ATP => 4-Amino-2-methyl-5-phosphomethylpyrimidine + ADP + H+ | cytosol | 2.7.1.49 | 445336.4.peg.100 or 445336.4.peg.2167 | -
phosphomethylpyrimidine kinase | 4-Amino-2-methyl-5-phosphomethylpyrimidine + ATP => 2-Methyl-4-amino-5-hydroxymethylpyrimidine diphosphate + ADP | cytosol | 2.7.4.7 | 445336.4.peg.100 or 445336.4.peg.2167 | -
thiamine-phosphate diphosphorylase | 2-Methyl-4-amino-5-hydroxymethylpyrimidine diphosphate + 4-Methyl-5-(2-phosphoethyl)-thiazole + H+ => Diphosphate + Thiamin monophosphate | cytosol | 2.5.1.3 | 445336.4.peg.98 | -
4-amino-2-methyl-5-phosphomethylpyrimidine synthetase | 5-amino-1-(5-phospho-D-ribosyl)imidazole + H2O + NAD+ => 4-Amino-2-methyl-5-phosphomethylpyrimidine + 2 Formate + 3 H+ + NADH | cytosol | - | 445336.4.peg.361 | -
thiazole phosphate synthesis | ATP + L-cysteine + 1-deoxy-D-xylulose 5-phosphate + L-tyrosine => 4-Hydroxy-benzyl alcohol + 4-Methyl-5-(2-phosphoethyl)-thiazole + L-alanine + AMP + CO2 + H2O + H+ + Diphosphate | cytosol | - | g.1519.peg.1492 or g.1519.peg.2966 or g.1519.peg.202 or g.1519.peg.503 | -
Thiamin Pyrophosphokinase (Ec 2.7.6.2) | ATP + Thiamin => AMP + H+ + Thiamine diphosphate | cytosol | 2.7.6.2 | g.1519.peg.830 | -
thiaminase | H2O + Thiamin => 4-Amino-5-hydroxymethyl-2-methylpyrimidine + 4-Methyl-5-(2-hydroxyethyl)-thiazole + H+ | cytosol | 3.5.99.2 | g.1519.peg.2784 | -
hydroxyethylthiazole kinase | 4-Methyl-5-(2-hydroxyethyl)-thiazole + ATP => 4-Methyl-5-(2-phosphoethyl)-thiazole + ADP + H+ | cytosol | 2.7.1.50 | g.1519.peg.1847 or g.1519.peg.4003 | -